One subsystem of 100_or_mb1_mdr_rdr_dp_mb2_lib_bz_fix (JorgeAEP/JorgeEspejel_MasterThesis), a genome-scale metabolic model of an organism or community that the file does not name: 4 reactions and 4 genes.
The model file names no subsystems; reactions are grouped by the subsystem or pathway that their identifiers have in BiGG, VMH, KEGG or MetaCyc, so a group may be only a fragment of its pathway.

reaction | equation | compartment | EC | gene rule | PMID
Cadmium  Cd2  transport out via proton antiport  cytosolexternal | Cadmium [cytosol] + H+ [periplasm] -> Cadmium [extracellular space] + H+ [cytosol] | several | - | DNMBOK_02514 and DNMBOK_02909 and DNMBOK_03242 | -
Cadmium  Cd2  transport out via proton antiport  periplasmexternal | Cadmium [periplasm] + H+ [periplasm] -> Cadmium [extracellular space] + H+ [cytosol] | several | - | DNMBOK_02514 and DNMBOK_02909 and DNMBOK_03242 | -
Zinc  Zn2  transport out via proton antiport  cytosolexternal | H+ [periplasm] + Zinc [cytosol] -> H+ [cytosol] + Zinc [extracellular space] | several | - | (DNMBOK_01203 and DNMBOK_02909) or (DNMBOK_02514 and DNMBOK_02909 and DNMBOK_03242) | -
Zinc  Zn2  transport out via proton antiport  periplasmexternal | H+ [periplasm] + Zinc [periplasm] -> H+ [cytosol] + Zinc [extracellular space] | several | - | (DNMBOK_01203 and DNMBOK_02909) or (DNMBOK_02514 and DNMBOK_02909 and DNMBOK_03242) | -

Subsystem: Heavy Metal Tolerance